One subsystem of Plasmodium knowlesi strain H_GCF_000006355.2.seed (wupeng1998/PEAR), a genome-scale metabolic model of Plasmodium knowlesi strain H: 11 reactions.
The model file names no subsystems; reactions are grouped by the subsystem or pathway that their identifiers have in BiGG, VMH, KEGG or MetaCyc, so a group may be only a fragment of its pathway.

1. CoA:apo-[acyl-carrier-protein] pantetheinephosphotransferase, EC 2.7.8.-, 2.7.8.7
   CoA + apo-ACP => Adenosine 3-5-bisphosphate + ACP  (cytosol)

2. 2,3-Dihydroxy-3-methylbutanoate:NADP+ oxidoreductase (isomerizing), EC 1.1.1.86
   NADPH + H+ + ALCTT => NADP + 2,3-Dihydroxy-isovalerate  (cytosol)

3. 2,3-Dihydroxy-3-methylbutanoate hydro-lyase, EC 4.2.1.9
   2,3-Dihydroxy-isovalerate => H2O + 3-Methyl-2-oxobutanoate  (cytosol)

4. 5,10-Methylenetetrahydrofolate:3-methyl-2-oxobutanoate hydroxymethyltransferase, EC 2.1.2.11
   H2O + 3-Methyl-2-oxobutanoate + 5-10-Methylenetetrahydrofolate => Tetrahydrofolate + 2-Dehydropantoate  (cytosol)

5. (R)-Pantoate:NADP+ 2-oxidoreductase, EC 1.1.1.169
   2-Dehydropantoate + NADPH + H+ => Pantoate + NADP  (cytosol)

6. ATP:(R)-pantoate 4-phosphotransferase, EC 2.7.1.169
   ATP + Pantoate => ADP + H+ + (2R)-2-hydroxy-3,3-dimethyl-4-(phosphonatooxy)butanoate  (cytosol)

7. (R)-4-phosphopantoate:beta-alanine ligase (AMP-forming), EC 6.3.2.36
   (2R)-2-hydroxy-3,3-dimethyl-4-(phosphonatooxy)butanoate + ATP + beta-Alanine => PPi + AMP + 2 H+ + 4-phosphopantothenate  (cytosol)

8. (R)-4'-Phosphopantothenate:L-cysteine ligase, EC 6.3.2.5, 6.3.2.51
   4-phosphopantothenate + ATP + L-Cysteine => (R)-4'-Phosphopantothenoyl-L-cysteine + PPi + AMP + 2 H+  (cytosol)

9. N-[(R)-4'-Phosphopantothenoyl]-L-cysteine carboxy-lyase, EC 4.1.1.36
   H+ + (R)-4'-Phosphopantothenoyl-L-cysteine => CO2 + Phosphopantetheine  (cytosol)

10. ATP:pantetheine-4'-phosphate adenylyltransferase, EC 2.7.7.3
   Phosphopantetheine + ATP => PPi + Dephospho-CoA  (cytosol)

11. ATP:dephospho-CoA 3'-phosphotransferase, EC 2.7.1.24
   Dephospho-CoA + ATP => ADP + CoA + H+  (cytosol)

Subsystem: Pantothenate and CoA biosynthesis